De Novo Triacylglycerol Biosynthesis TG(a-25:0/14:0/i-12:0) (SMP0110718, PW111761)

Organism: Bos taurus
Category: Metabolic
Propagated by homology from PW039743

Summary
A triglyceride (TG, triacylglycerol, TAG, or triacylglyceride) is an ester derived from glycerol and three fatty acids. Triglycerides are the main constituents of body fat in humans and other animals, as well as vegetable fat. They are also present in the blood to enable the bidirectional transference of adipose fat and blood glucose from the liver, and are a major component of human skin oils (Wikipedia). De novo biosynthesis of triglycerides is also known as the phosphatidic acid pathway, and it is mainly associated with the liver and adipose tissue. All membrane-localized enzymes are coloured dark green in the image. First, dihydroxyacetone phosphate (or glycerone phosphate) from glycolysis is used by the cytosolic enzyme glycerol-3-phosphate dehydrogenase [NAD(+)] to synthesize sn-glycerol 3-phosphate. Second, the mitochondrial outer membrane enzyme glycerol-3-phosphate acyltransferase esterifies an acyl-group to the sn-1 position of sn-glycerol 3-phosphate to form 1-acyl-sn-glycerol 3-phosphate (lysophosphatidic acid or LPA). The next three steps are localized to the endoplasmic reticulum membrane. The enzyme 1-acyl-sn-glycerol-3-phosphate acyltransferase converts LPA into phosphatidic acid (1,2-diacyl-sn-glycerol 3-phosphate) by esterifying an acyl-group to the sn-2 position of the glycerol backbone. Next, magnesium-dependent phosphatidate phosphatase catalyzes the conversion of phosphatidic acid into diacylglycerol. Last, the enzyme diacylglycerol O-acyltransferase synthesizes triacylglycerol from diacylglycerol and a fatty acyl-CoA.

Proteins
Glycerol-3-phosphate dehydrogenase [NAD(+)], cytoplasmic (GPD1, Q5EA88); Dihydroxyacetone phosphate acyltransferase (GNPAT, A4IF87); Lipin 1 (LPIN1, E1BPE8); Diacylglycerol O-acyltransferase 1 (DGAT1, Q8MK44); 1-acyl-sn-glycerol-3-phosphate acyltransferase alpha (AGPAT1, Q95JH2)

Metabolites
Anteisopentacosanoyl-CoA; Coenzyme A; DG(a-25:0/14:0/0:0); Dihydroxyacetone phosphate; Glycerol 3-phosphate; Hydrogen Ion; Isododecanoyl-CoA; LPA(a-25:0/0:0); NAD; NADH; PA(a-25:0/14:0); Phosphate; TG(a-25:0/14:0/i-12:0); Tetradecanoyl-CoA; Water

Reactions and transport
1. NADH + Dihydroxyacetone phosphate + Hydrogen Ion => NAD + Glycerol 3-phosphate; catalysed by Glycerol-3-phosphate dehydrogenase [NAD(+)], cytoplasmic (GPD1)
2. Anteisopentacosanoyl-CoA + Glycerol 3-phosphate => Coenzyme A + LPA(a-25:0/0:0); catalysed by Dihydroxyacetone phosphate acyltransferase (GNPAT)
3. Transport: LPA(a-25:0/0:0) [Mitochondrial Outer Membrane] => LPA(a-25:0/0:0) [Endoplasmic Reticulum Membrane]
4. LPA(a-25:0/0:0) + Tetradecanoyl-CoA => Coenzyme A + PA(a-25:0/14:0); catalysed by 1-acyl-sn-glycerol-3-phosphate acyltransferase alpha (AGPAT1)
5. Water + PA(a-25:0/14:0) => DG(a-25:0/14:0/0:0) + Phosphate; catalysed by Lipin 1 (LPIN1)
6. Isododecanoyl-CoA + DG(a-25:0/14:0/0:0) => Coenzyme A + TG(a-25:0/14:0/i-12:0); catalysed by Diacylglycerol O-acyltransferase 1 (DGAT1)

Linked pathways
Glycolysis via Dihydroxyacetone phosphate

References
PMID 8944226